A KEGG organism pathway
Organism: Erwinia rhapontici (Prokaryotes > Bacteria > Enterobacteria > Erwinia)
The steps and any description are KEGG's general ones. This genome's genes are matched to them by orthology.

[Reaction sequence 1]
Step 1: Nitrate => Nitrite. Nitrite + Acceptor + H2O <=> Nitrate + Reduced acceptor (R00798, EC 1.7.99.-). Catalysed by nitrate reductase / nitrite oxidoreductase, alpha subunit: LJN55_18020; nitrate reductase / nitrite oxidoreductase, beta subunit: narH (LJN55_18015); nitrate reductase gamma subunit: narI (LJN55_18005).
Step 2: Nitrite => Ammonia. Ammonia + 3 NAD+ + 2 H2O <=> Nitrite + 3 NADH + 3 H+ (R00787, EC 1.7.1.4). Catalysed by nitrite reductase [NAD(P)H]: nirB (LJN55_23410). Alternatively: Ammonia + 3 NADP+ + 2 H2O <=> Nitrite + 3 NADPH + 3 H+ (R00789, EC 1.7.1.4). Catalysed by nitrite reductase [NAD(P)H]: nirB.

[Further reactions]
Nitrate => Nitrite. Nitrate + Hydroquinone <=> Nitrite + Quinone + H2O (R09497, EC 1.7.5.1). Catalysed by nitrate reductase / nitrite oxidoreductase, alpha subunit: LJN55_18020; nitrate reductase / nitrite oxidoreductase, beta subunit: narH; nitrate reductase gamma subunit: narI.

Name of this pathway: Nitrogen cycle - Erwinia rhapontici
KEGG pathway erp01310
Class: Pathway map

[Modules complete in this genome]
Assimilatory nitrate reduction, nitrate => ammonia (M00531)
